A KEGG organism pathway
Organism: Clostridium sp. MD294 (Prokaryotes > Bacteria > Clostridia > Clostridium)
Projected from a reference pathway through KEGG orthologs, so not all of it need apply to this organism.
Only part of this genome's gene assignments is listed here.

## Reactions
* L-Ribulose 5-phosphate <=> D-Xylulose 5-phosphate (R05850, EC 5.1.3.4). Catalysed by L-ribulose-5-phosphate 4-epimerase: ulaF (C820_000236).

Name of this pathway: Ascorbate and aldarate metabolism - Clostridium sp. MD294
KEGG pathway clod00053
Class: Metabolism > Carbohydrate metabolism
